912594.4 (emmamglass/ProbioticsAndWomensHealth): Phenylpropanoid biosynthesis
Organism: Mycolicibacterium iranicum
4 reactions and 9 genes.
The model file names no subsystems; reactions are grouped by the subsystem or pathway that their identifiers have in BiGG, VMH, KEGG or MetaCyc, so a group may be only a fragment of its pathway.
Gene identifiers with a prefix, such as noa:BKM31_32915, appear to be sequence matches in KEGG and can belong to other species.

- beta-D-Glucosyl-2-coumarinate + H2O <=> beta-D-Glucose + 2-Coumarinate in the cytosol. Beta-D-Glucosyl-2-Coumarinate Glucohydrolase (EC 3.2.1.21), encoded by noa:BKM31_32915 or now:GBF35_11770 or mfol:DXT68_14260 or mauu:NCTC10437_05619 or lxy:O159_27230.
- 5-Hydroxyferuloyl-CoA + S-Adenosyl-L-methionine <=> Sinapoyl-CoA + S-Adenosyl-homocysteine + H+ in the cytosol. S-Adenosyl-L-Methionine:Caffeoyl-Coa 3-O-Methyltransferase (EC 2.1.1.104), encoded by rrs:RoseRS_2965 or tco:Theco_1395 or mauu:NCTC10437_02575.
- 4-Coumarate + H+ => 4-Vinylphenol + CO2 in the cytosol. phenylacrylic acid decarboxylase (EC 4.1.1.-), encoded by mid:MIP_05996.
- Caffeate + H+ => 3,4-Dihydroxystyrene + CO2 in the cytosol. rxn02415 (EC 4.1.1.-), encoded by mid:MIP_05996.